# 2-Acyl-sn-glycero-3-phosphoglycerol (N-C14:1) metabolism (SMP0693980)

Organism: Brevundimonas diminuta
Category: Metabolite Pathway / Metabolic
Propagated by homology from SMP0653534

## Summary
The metabolism of 1-Acyl-sn-glycero-3-phosphoethanolamine compounds represents a tightly coordinated sequence of biosynthetic and degradative processes that connect lipid metabolism with central carbon pathways such as glycolysis. The pathway typically begins with the formation of glycerol 3-phosphate, generated through the NADPH-dependent reduction of dihydroxyacetone phosphate (DHAP) by glycerol-3-phosphate dehydrogenase, linking the lipid pathway to glycolytic intermediates. This glycerol 3-phosphate then serves as a foundational scaffold for phospholipid biosynthesis. In the first acylation step, glycerol-3-phosphate acyltransferase transfers an acyl group from a corresponding acyl-CoA (such as lauroyl-, myristoyl-, or palmitoyl-CoA) to the sn-1 position, producing a lysophosphatidic acid (LysoPA) species. A second acyl chain, typically unsaturated, is added at the sn-2 position by 1-acylglycerol-3-phosphate O-acyltransferase, forming a fully acylated phosphatidic acid (PA). This PA is then activated by CDP-diglyceride synthetase using cytidine triphosphate (CTP) to yield CDP-diacylglycerol (CDP-DG), a key intermediate in the biosynthesis of phospholipids. Through the action of phosphatidylserine synthase, L-serine is incorporated to form phosphatidylserine (PS), which is subsequently decarboxylated by phosphatidylserine decarboxylase to produce phosphatidylethanolamine (PE). This PE can then undergo N-acylation of its ethanolamine headgroup, catalyzed by phospholipase A1, which transfers an additional acyl group (often saturated) from an acyl-CoA to form 1-Acyl-sn-glycero-3-phosphoethanolamine (N-acyl-PE). At this point, the N-acyl-PE molecule may function as a membrane-associated signaling or structural lipid. However, it can also be routed back into central metabolism. Glycerophosphoryl diester phosphodiesterase hydrolyzes the compound to yield 1-acyl-sn-glycerol 3-phosphate, ethanolamine, and a proton. The liberated ethanolamine is further catabolized by ethanolamine ammonia-lyase, which converts it into acetaldehyde and ammonia. Acetaldehyde is then oxidized by acetaldehyde dehydrogenase in the presence of NAD⁺ and Coenzyme A to form acetyl-CoA, a core metabolic intermediate that feeds directly into the TCA cycle or glycolysis via the acetyl-CoA.